2702.495 (emmamglass/bacterialvaginosis_interactions): One carbon pool by folate
Organism: Gardnerella vaginalis
14 reactions and 9 genes.
The model file names no subsystems; reactions are grouped by the subsystem or pathway that their identifiers have in BiGG, VMH, KEGG or MetaCyc, so a group may be only a fragment of its pathway.
The model names genes by KEGG entries, such as lpil:LIP_0154. These are probably homologs, not this organism's own genes.

1. 5-Formyltetrahydrofolate Cyclo-Ligase, EC 6.3.3.2
   5-Formyltetrahydrofolate + ATP => ADP + Phosphate + 5-10-Methenyltetrahydrofolate  (cytosol)
   Genes: lpil:LIP_0154

2. Methenyltetrahydrofolate Cyclohydrolase, EC 3.5.4.9
   H+ + 10-Formyltetrahydrofolate <=> 5-10-Methenyltetrahydrofolate + H2O  (cytosol)
   Genes: gva:HMPREF0424_0600

3. Methylenetetrahydrofolate Dehydrogenase (Nadp+), EC 1.5.1.5
   NADPH + 5-10-Methenyltetrahydrofolate <=> NADP + 5-10-Methylenetetrahydrofolate  (cytosol)
   Genes: gva:HMPREF0424_0600

4. 5-Methyltetrahydrofolate:Nad+ Oxidoreductase, EC 1.5.1.20
   NADH + H+ + 5-10-Methylenetetrahydrofolate <=> NAD + 5-Methyltetrahydrofolate  (cytosol)
   Genes: gva:HMPREF0424_0933

5. 5,10-methylenetetrahydrofolate reductase (FADH)-(NADP), EC 1.5.1.20
   NADPH + H+ + 5-10-Methylenetetrahydrofolate <=> NADP + 5-Methyltetrahydrofolate  (cytosol)
   Genes: gva:HMPREF0424_0933

6. N2-Formyl-N1-(5-phospho-D-ribosyl)glycinamide formyltransferase, EC 2.1.2.2
   2 H+ + Tetrahydrofolate + N-Formyl-GAR <=> H2O + 5-10-Methenyltetrahydrofolate + GAR  (cytosol)
   Genes: gva:HMPREF0424_1029

7. 5,6,7,8-Tetrahydrofolate:Nadp+ Oxidoreductase, EC 1.5.1.3
   2 NADPH + Folate + 2 H+ <=> 2 NADP + Tetrahydrofolate  (cytosol)
   Genes: gva:HMPREF0424_0405

8. 5,6,7,8-tetrahydrofolate:NADP+ oxidoreductase, EC 1.5.1.3
   NADP + Tetrahydrofolate <=> NADPH + H+ + Dihydrofolate  (cytosol)
   Genes: gva:HMPREF0424_0405

9. Dihydrofolate:NAD+ oxidoreductase, EC 1.5.1.3
   Dihydrofolate + NAD <=> NADH + H+ + Folate  (cytosol)
   Genes: gva:HMPREF0424_0405

10. 5,6,7,8-Tetrahydrofolate:NAD+ oxidoreductase, EC 1.5.1.3
   2 NAD + Tetrahydrofolate <=> 2 NADH + 2 H+ + Folate  (cytosol)
   Genes: gva:HMPREF0424_0405

11. Dihydrofolate:NADP+ oxidoreductase, EC 1.5.1.3
   NADP + Dihydrofolate <=> NADPH + H+ + Folate  (cytosol)
   Genes: gva:HMPREF0424_0405

12. 5,6,7,8-Tetrahydrofolate:NAD+ oxidoreductase, EC 1.5.1.3
   NADH + H+ + Dihydrofolate <=> NAD + Tetrahydrofolate  (cytosol)
   Genes: gva:HMPREF0424_0405

13. Formate--Tetrahydrofolate Ligase, EC 6.3.4.3
   ATP + Formate + Tetrahydrofolate <=> ADP + Phosphate + 10-Formyltetrahydrofolate  (cytosol)
   Genes: gva:HMPREF0424_1261

14. 10-Formyltetrahydrofolate:L-methionyl-tRNA N-formyltransferase, EC 2.1.2.9
   L-Methionyl-tRNA + 10-Formyltetrahydrofolate <=> N-Formylmethionyl-tRNA + H+ + Tetrahydrofolate  (cytosol)
   Genes: tmr:Tmar_0918 or thep:DYI95_004580 or gva:HMPREF0424_0899

Genes: gva:HMPREF0424_0405, gva:HMPREF0424_1261, tmr:Tmar_0918, thep:DYI95_004580, gva:HMPREF0424_0899, gva:HMPREF0424_0600, gva:HMPREF0424_1029, gva:HMPREF0424_0933, lpil:LIP_0154